46867.0 (lanl/friendlyNets): Pentose phosphate pathway
Organism: Clostridium chauvoei
12 reactions and 16 genes.
The model file names no subsystems; reactions are grouped by the subsystem or pathway that their identifiers have in BiGG, VMH, KEGG or MetaCyc, so a group may be only a fragment of its pathway.

1. ATP:D-ribose 5-phosphotransferase, EC 2.7.1.15
   D-Ribose + ATP -> ADP + H+ + ribose-5-phosphate  (cytosol)
   Genes: rbsK

2. D-ribose-5-phosphate aldose-ketose-isomerase, EC 5.3.1.6
   ribose-5-phosphate <-> D-Ribulose5-phosphate  (cytosol)
   Genes: rpiB

3. D-Ribulose-5-phosphate 3-epimerase, EC 5.1.3.1
   D-Ribulose5-phosphate <-> D-Xylulose5-phosphate  (cytosol)
   Genes: rpe

4. Sedoheptulose-7-phosphate:D-glyceraldehyde-3-phosphate glycolaldehyde transferase, EC 2.2.1.1
   Glyceraldehyde3-phosphate + Sedoheptulose7-phosphate <-> ribose-5-phosphate + D-Xylulose5-phosphate  (cytosol)
   Genes: BTM20_RS02825 or BTM20_RS01945 or BTM20_RS01940 or BTM20_RS02820

5. ATP:D-ribose-5-phosphate diphosphotransferase, EC 2.7.6.1
   ATP + ribose-5-phosphate <-> AMP + H+ + PRPP  (cytosol)
   Genes: BTM20_RS00695 or BTM20_RS08380

6. D-Ribose 1,5-phosphomutase, EC 5.4.2.2, 5.4.2.7
   Ribose 1-phosphate <-> ribose-5-phosphate  (cytosol)
   Genes: BTM20_RS07915

7. ATP:2-dehydro-3-deoxy-D-gluconate 6-phosphotransferase, EC 2.7.1.178, 2.7.1.45
   ATP + 2-keto-3-deoxygluconate -> ADP + H+ + 2-Keto-3-deoxy-6-phosphogluconate  (cytosol)
   Genes: BTM20_RS11280

8. 2-dehydro-3-deoxy-D-gluconate-6-phosphate D-glyceraldehyde-3-phosphate-lyase, EC 4.1.2.-, 4.1.2.14
   2-Keto-3-deoxy-6-phosphogluconate <-> Pyruvate + Glyceraldehyde3-phosphate  (cytosol)
   Genes: BTM20_RS11285

9. sedoheptulose-7-phosphate:D-glyceraldehyde-3-phosphate glyceronetransferase, EC 2.2.1.2
   Sedoheptulose7-phosphate + Glyceraldehyde3-phosphate <-> D-fructose-6-phosphate + D-Erythrose4-phosphate  (cytosol)
   Genes: BTM20_RS03205 or fsa or BTM20_RS09965

10. 2-deoxy-D-ribose-5-phosphate acetaldehyde-lyase (D-glyceraldehyde-3-phosphate-forming), EC 4.1.2.4
   deoxyribose-5-phosphate <-> Acetaldehyde + Glyceraldehyde3-phosphate  (cytosol)
   Genes: deoC

11. 2-Deoxy-D-ribose 1-phosphate 1,5-phosphomutase, EC 5.4.2.7
   deoxyribose-1-phosphate <-> deoxyribose-5-phosphate  (cytosol)
   Genes: BTM20_RS07915

12. Deoxyribokinase, EC 2.7.1.15
   ADP + H+ + deoxyribose-5-phosphate <-> Thyminose + ATP  (cytosol)
   Genes: rbsK

Genes: BTM20_RS11285, rpiB, rbsK, BTM20_RS11280, rpe, BTM20_RS03205, fsa, BTM20_RS09965, BTM20_RS07915, deoC, BTM20_RS00695, BTM20_RS08380, BTM20_RS02825, BTM20_RS01945, BTM20_RS01940, BTM20_RS02820